Glycolysis / Gluconeogenesis in Staphylococcus epidermidis
Subsystem of 1282.4634 (emmamglass/Bacterial_Pathogens_GENRE_Database), a genome-scale metabolic model of Staphylococcus epidermidis. It holds 29 reactions and 51 genes.
The model file names no subsystems; reactions are grouped by the subsystem or pathway that their identifiers have in BiGG, VMH, KEGG or MetaCyc, so a group may be only a fragment of its pathway.
The model names genes by KEGG entries, such as sep:SE0253. These are probably homologs, not this organism's own genes.

reaction | equation | compartment | EC | gene rule | PMID
rxn31329_c: Enzyme N6-(Dihydrolipoyl)Lysine:Nad+ Oxidoreductase; Dihydrolipoyl Dehydrogenase | Dihydrolipoamide-E + NAD ⇌ Enzyme N6-(lipoyl)lysine + NADH + H+ | cytosol | 1.8.1.4 | sep:SE0253 or ser:SERP0683 or sep:SE1199 | -
rxn15363_c: Protein-N(pai)-phosphohistidine:sugar N(pai)-phosphotransferase | ALPHA-D-GLUCOSE + Protein N-pros-phosphohistidine ⇌ 6-O-phosphonato-alpha-D-glucopyranose + Protein histidine | cytosol | 2.7.1.69 | ser:SERP2114 or ser:SERP0998 | -
rxn06678_c: Protein-N(pai)-phosphohistidine:sugar N(pai)-phosphotransferase | Salicin + Protein N-pros-phosphohistidine ⇌ Salicin-6P + Protein histidine | cytosol | 2.7.1.69 | ser:SERP0998 | -
rxn06860_c: Protein-N(pai)-phosphohistidine:sugar N(pai)-phosphotransferase | Ursin + Protein N-pros-phosphohistidine ⇌ Arbutin-6P + Protein histidine | cytosol | 2.7.1.69 | ser:SERP0998 | -
rxn38399_c: RXN-6182 | 6-O-phosphonato-alpha-D-glucopyranose ⇌ 6-O-phosphonato-beta-D-fructofuranose | cytosol | 5.3.1.9 | eio:H9L01_02140 or ser:SERP0550 | -
rxn30665_c: D-fructose 1,6-diphosphatase | H2O + 1,6-di-O-phosphonato-beta-D-fructofuranose ⇌ 6-O-phosphonato-beta-D-fructofuranose + Phosphate | cytosol | 3.1.3.11 | ser:SERP2076 | -
rxn38004_c: 6-phosphofructokinase | ATP + 6-O-phosphonato-beta-D-fructofuranose ⇌ ADP + H+ + 1,6-di-O-phosphonato-beta-D-fructofuranose | cytosol | 2.7.1.11 | seps:DP17_328 | -
rxn38097_c: 1,6-Diphosphofructose aldolase | 1,6-di-O-phosphonato-beta-D-fructofuranose ⇌ Glycerone-phosphate + Glyceraldehyde3-phosphate | cytosol | 4.1.2.13 | ser:SERP1732 or sep:SE2156 | -
rxn33035_c: Triosephosphate Isomerase | Glyceraldehyde3-phosphate ⇌ Glycerone-phosphate | cytosol | 5.3.1.1 | ser:SERP0444 | -
rxn38113_c: 3-phosphoglyceraldehyde dehydrogenase | NAD + Phosphate + Glyceraldehyde3-phosphate ⇌ NADH + H+ + 1,3-Bisphospho-D-glycerate | cytosol | 1.2.1.12, 1.2.1.59 | ser:SERP0442 or sep:SE1361 | -
rxn38257_c: 3-PGK | 3-Phosphoglycerate + ATP ⇌ 1,3-Bisphospho-D-glycerate + ADP | cytosol | 2.7.2.3 | ser:SERP0443 | -
rxn38359_c: ATP:alpha-D-glucose 6-phosphotransferase | ATP + ALPHA-D-GLUCOSE ⇌ ADP + H+ + 6-O-phosphonato-alpha-D-glucopyranose | cytosol | 2.7.1.1, 2.7.1.2 | bmv:BMASAVP1_A0778 or ser:SERP1112 | -
rxn35234_c: 2-Phospho-D-glycerate 2,3-phosphomutase | 3-Phosphoglycerate ⇌ 2-Phospho-D-glycerate | cytosol | 5.4.2.1, 5.4.2.11, 5.4.2.12 | seqi:A6J79_07920 or ser:SERP0052 or ser:SERP0445 or sep:SE1995 | -
rxn37953_c: 14-3-2-protein | 2-Phospho-D-glycerate ⇌ H2O + Phosphoenolpyruvate | cytosol | 4.2.1.11 | ser:SERP0446 | -
rxn35242_c: ATP:pyruvate 2-O-phosphotransferase | ADP + Phosphoenolpyruvate + H+ ⇌ ATP + Pyruvate | cytosol | 2.7.1.40 | ser:SERP1261 | -
rxn31361_c: pyruvate dehydrogenase E1 component alpha subunit | TPP + Pyruvate + H+ → CO2 + 2-Hydroxyethyl-ThPP | cytosol | 1.2.4.1, 2.2.1.6, 4.1.1.1 | ser:SERP0680 or ppd:Ppro_1027 or ser:SERP2155 or sep:SE1655 or ser:SERP0681 or salt:AO058_01055 or ser:SERP1667 | -
rxn34254_c: 2-(alpha-Hydroxyethyl)thiamine diphosphate:lipoamide | Lipoamide + 2-Hydroxyethyl-ThPP ⇌ TPP + S-Acetyldihydrolipoamide | cytosol | 1.2.4.1 | ser:SERP0680 or ppd:Ppro_1027 or ser:SERP0681 or salt:AO058_01055 | -
rxn38077_c: DIHYDLIPACETRANS-RXN | Acetyl-CoA + Dihydrolipoamide ⇌ CoA + S-Acetyldihydrolipoamide | cytosol | 2.3.1.12 | ser:SERP0682 or ser:SERP2324 | -
rxn35453_c: pyruvate synthase | 2 Oxidizedferredoxin + CoA + Pyruvate ⇌ 2 Reducedferredoxin + CO2 + Acetyl-CoA + H+ | cytosol | 1.2.7.-, 1.2.7.1 | seps:DP17_2295 or ser:SERP0857 | -
rxn34240_c: (S)-Lactate:NAD+ oxidoreductase | L-Lactate + NAD ⇌ NADH + Pyruvate + H+ | cytosol | 1.1.1.27 | ser:SERP2156 | -
rxn35519_c: ATP:oxaloacetate carboxy-lyase (transphosphorylating) | ATP + Oxaloacetate ⇌ ADP + CO2 + Phosphoenolpyruvate | cytosol | 4.1.1.49 | sepp:SEB_01482 | -
rxn38034_c: ALCOHOL-DEHYDROG-RXN | Ethanol + NAD ⇌ NADH + H+ + Acetaldehyde | cytosol | 1.1.1.1, 1.1.1.71 | efq:DR75_2149 or reh:H16_B1699 or ser:SERP0389 or ser:SERP1962 or ser:SERP2469 or std:SPPN_10495 or sep:SE0375 | -
rxn31362_c: Aldehyde Dehydrogenase, Putative (Aldh) | H2O + NAD + Acetaldehyde ⇌ NADH + Acetate + 2 H+ | cytosol | 1.2.1.3, 1.2.1.5 | seps:DP17_549 or ser:SERP2084 or sld:T261_0279 or ser:SERP1729 | -
rxn30338_c: Acetyl-Coa Synthetase | ATP + CoA + Acetate → PPi + AMP + Acetyl-CoA + H+ | cytosol | 6.2.1.1 | sep:SE2161 | -
rxn33867_c: Phosphoglucomutase | Glucose-1-phosphate ⇌ D-glucose-6-phosphate | cytosol | 5.4.2.2, 5.4.2.5 | seps:DP17_985 or stur:STURON_00823 | -
rxn34220_c: Glucose-6-Phosphate Isomerase | D-glucose-6-phosphate ⇌ beta-D-Glucose 6-phosphate | cytosol | 5.1.3.15, 5.3.1.9 | eio:H9L01_02140 or ser:SERP0550 | -
rxn33486_c: Glucose-6-Phosphate Isomerase | beta-D-Glucose 6-phosphate ⇌ D-fructose-6-phosphate | cytosol | 5.3.1.9 | eio:H9L01_02140 or ser:SERP0550 | -
rxn33404_c: Glucokinase | ATP + beta-D-Glucose ⇌ ADP + H+ + beta-D-Glucose 6-phosphate | cytosol | 2.7.1.1, 2.7.1.2 | bmv:BMASAVP1_A0778 or ser:SERP1112 | -
rxn34185_c: Aldose 1-epimerase | D-Glucose ⇌ beta-D-Glucose | cytosol | 5.1.3.3 | ser:SERP1926 | -